Glycerophospholipid metabolism in an organism or community that the file does not name (part 1 of 2)
Subsystem of mutant_bioA (IdunBurgos/SteadierCom-Case-Studies), a genome-scale metabolic model of an organism or community that the file does not name. It holds 248 reactions and 26 genes.
The model file names no subsystems; reactions are grouped by the subsystem or pathway that their identifiers have in BiGG, VMH, KEGG or MetaCyc, so a group may be only a fragment of its pathway.

reaction | equation | compartment | EC | gene rule | PMID
GPDDA1: Glycerophosphodiester phosphodiesterase (Glycerophosphocholine) | Sn-Glycero-3-phosphocholine + H2O → Choline + Glycerol 3-phosphate + H+ | cytosol | 3.1.4.46, 3.1.4.2 | ugpQ | -
PGSA180: Phosphatidylglycerol synthase (n-C18:0) | CDP-1,2-dioctadecanoylglycerol + Glycerol 3-phosphate → CMP + H+ + Phosphatidylglycerophosphate (dioctadecanoyl, n-C18:0) | cytosol | 2.7.8.5 | pgsA | -
PGPP180: Phosphatidylglycerol phosphate phosphatase (n-C18:0) | H2O + Phosphatidylglycerophosphate (dioctadecanoyl, n-C18:0) → Phosphatidylglycerol (dioctadecanoyl, n-C18:0) + Phosphate | cytosol | 3.1.3.27 | pgpA or pgpB | -
LPLIPAL2ATG180: Lysophospholipase L2 (acyltransferase, 2-acyl-glycerophosphoglycerol, n-C18:0) | 2-Acyl-sn-glycero-3-phosphoglycerol (n-C18:0) + Phosphatidylglycerol (dioctadecanoyl, n-C18:0) → Acyl phosphatidylglycerol (n-C18:0) + Glycerophosphoglycerol | cytosol | - | pldB | -
GPDDA4: Glycerophosphodiester phosphodiesterase (Glycerophosphoglycerol) | Glycerophosphoglycerol + H2O → Glycerol 3-phosphate + Glycerol + H+ | cytosol | 3.1.4.46 | ugpQ | -
G3PAT141: Glycerol-3-phosphate acyltransferase (C14:1) | Glycerol 3-phosphate + Cis-tetradec-7-enoyl-[acyl-carrier protein] (n-C14:1) → 1-tetradec-7-enoyl-sn-glycerol 3-phosphate + Acyl carrier protein | cytosol | 2.3.1.15 | acpP and plsB | -
AGPAT141: 1-tetradec-7-enoyl-sn-glycerol 3-phosphate O-acyltransferase (n-C14:1) | 1-tetradec-7-enoyl-sn-glycerol 3-phosphate + Cis-tetradec-7-enoyl-[acyl-carrier protein] (n-C14:1) → Acyl carrier protein + 1,2-ditetradec-7-enoyl-sn-glycerol 3-phosphate | cytosol | 2.3.1.51 | plsC | -
DASYN141: CDP-diacylglycerol synthetase (n-C14:1) | CTP + H+ + 1,2-ditetradec-7-enoyl-sn-glycerol 3-phosphate → CDP-1,2-ditetradec-7-enoylglycerol + Diphosphate | cytosol | 2.7.7.41 | cdsA | -
CDAPPA141: CDP-Diacylglycerol pyrophostatase (n-C14:1) | CDP-1,2-ditetradec-7-enoylglycerol + H2O → CMP + 2 H+ + 1,2-ditetradec-7-enoyl-sn-glycerol 3-phosphate | cytosol | 3.6.1.26 | cdh | -
PAPA141: Phosphatidate phosphatase (n-C14:1) | H2O + 1,2-ditetradec-7-enoyl-sn-glycerol 3-phosphate → 1,2-Diacyl-sn-glycerol (ditetradec-7-enoyl, n-C14:1) + Phosphate | cytosol | - | pgpB | -
DAGK141: Diacylglycerol kinase (n-C14:1) | 1,2-Diacyl-sn-glycerol (ditetradec-7-enoyl, n-C14:1) + ATP → ADP + H+ + 1,2-ditetradec-7-enoyl-sn-glycerol 3-phosphate | cytosol | - | dgkA | -
PGSA141: Phosphatidylglycerol synthase (n-C14:1) | CDP-1,2-ditetradec-7-enoylglycerol + Glycerol 3-phosphate → CMP + H+ + Phosphatidylglycerophosphate (ditetradec-7-enoyl, n-C14:1) | cytosol | - | pgsA | -
PGPP141: Phosphatidylglycerol phosphate phosphatase (n-C14:1) | H2O + Phosphatidylglycerophosphate (ditetradec-7-enoyl, n-C14:1) → Phosphatidylglycerol (ditetradec-7-enoyl, n-C14:1) + Phosphate | cytosol | - | pgpA or pgpB | -
LPLIPAL2ATG141: Lysophospholipase L2 (acyltransferase, 2-acyl-glycerophosphoglycerol, n-C14:1) | 2-Acyl-sn-glycero-3-phosphoglycerol (n-C14:1) + Phosphatidylglycerol (ditetradec-7-enoyl, n-C14:1) → Acyl phosphatidylglycerol (n-C14:1) + Glycerophosphoglycerol | cytosol | - | pldB | -
LPLIPAL2ATE141: Lysophospholipase L2 (acyltransferase, 2-acyl-glycerophosphoethanolamine, n-C14:1) | 2-Acyl-sn-glycero-3-phosphoethanolamine (n-C14:1) + Phosphatidylglycerol (ditetradec-7-enoyl, n-C14:1) → Acyl phosphatidylglycerol (n-C14:1) + Sn-Glycero-3-phosphoethanolamine | cytosol | - | pldB | -
GPDDA2: Glycerophosphodiester phosphodiesterase (Glycerophosphoethanolamine) | Sn-Glycero-3-phosphoethanolamine + H2O → Ethanolamine + Glycerol 3-phosphate + H+ | cytosol | 3.1.4.46, 3.1.4.2 | ugpQ | -
G3PAT181: Glycerol-3-phosphate acyltransferase (C18:1) | Glycerol 3-phosphate + Cis-octadec-11-enoyl-[acyl-carrier protein] (n-C18:1) → 1-octadec-11-enoyl-sn-glycerol 3-phosphate + Acyl carrier protein | cytosol | 2.3.1.15 | acpP and plsB | -
AGPAT181: 1-octadec-7-enoyl-sn-glycerol 3-phosphate O-acyltransferase (n-C18:1) | 1-octadec-11-enoyl-sn-glycerol 3-phosphate + Cis-octadec-11-enoyl-[acyl-carrier protein] (n-C18:1) → Acyl carrier protein + 1,2-dioctadec-11-enoyl-sn-glycerol 3-phosphate | cytosol | 2.3.1.51 | plsC | -
DASYN181: CDP-diacylglycerol synthetase (n-C18:1) | CTP + H+ + 1,2-dioctadec-11-enoyl-sn-glycerol 3-phosphate → CDP-1,2-dioctadec-11-enoylglycerol + Diphosphate | cytosol | 2.7.7.41 | cdsA | -
CDAPPA181: CDP-Diacylglycerol pyrophostatase (n-C18:1) | CDP-1,2-dioctadec-11-enoylglycerol + H2O → CMP + 2 H+ + 1,2-dioctadec-11-enoyl-sn-glycerol 3-phosphate | cytosol | 3.6.1.26 | cdh | -
PAPA181: Phosphatidate phosphatase (n-C18:1) | H2O + 1,2-dioctadec-11-enoyl-sn-glycerol 3-phosphate → 1,2-Diacyl-sn-glycerol (dioctadec-11-enoyl, n-C18:1) + Phosphate | cytosol | - | pgpB | -
DAGK181: Diacylglycerol kinase (n-C18:1) | 1,2-Diacyl-sn-glycerol (dioctadec-11-enoyl, n-C18:1) + ATP → ADP + H+ + 1,2-dioctadec-11-enoyl-sn-glycerol 3-phosphate | cytosol | - | dgkA | -
PGSA181: Phosphatidylglycerol synthase (n-C18:1) | CDP-1,2-dioctadec-11-enoylglycerol + Glycerol 3-phosphate → CMP + H+ + Phosphatidylglycerophosphate (dioctadec-11-enoyl, n-C18:1) | cytosol | 2.7.8.5 | pgsA | -
PGPP181: Phosphatidylglycerol phosphate phosphatase (n-C18:1) | H2O + Phosphatidylglycerophosphate (dioctadec-11-enoyl, n-C18:1) → Phosphatidylglycerol (dioctadec-11-enoyl, n-C18:1) + Phosphate | cytosol | 3.1.3.27 | pgpB or pgpA | -
LPLIPAL2ATG181: Lysophospholipase L2 (acyltransferase, 2-acyl-glycerophosphoglycerol, n-C18:1) | 2-Acyl-sn-glycero-3-phosphoglycerol (n-C18:1) + Phosphatidylglycerol (dioctadec-11-enoyl, n-C18:1) → Acyl phosphatidylglycerol (n-C18:1) + Glycerophosphoglycerol | cytosol | - | pldB | -
LPLIPAL2ATE181: Lysophospholipase L2 (acyltransferase, 2-acyl-glycerophosphoethanolamine, n-C18:1) | 2-Acyl-sn-glycero-3-phosphoethanolamine (n-C18:1) + Phosphatidylglycerol (dioctadec-11-enoyl, n-C18:1) → Acyl phosphatidylglycerol (n-C18:1) + Sn-Glycero-3-phosphoethanolamine | cytosol | - | pldB | -
CFAS180G: Cyclopropane fatty acid synthase (Phosphatidylglycerol, n-C18:0) | 2 S-Adenosyl-L-methionine + Phosphatidylglycerol (dioctadec-11-enoyl, n-C18:1) → 2 S-Adenosyl-L-homocysteine + Cyclopropane phosphatidylglycerol (dioctadec-11,12-cyclo-anoyl, n-C18:0 cyclo) + 2 H+ | cytosol | 2.1.1.79 | cfa | -
PSSA181: Phosphatidylserine syntase (n-C18:1) | CDP-1,2-dioctadec-11-enoylglycerol + L-Serine → CMP + H+ + Phosphatidylserine (dioctadec-11-enoyl, n-C18:1) | cytosol | 2.7.8.8 | pssA | -
PSD181: Phosphatidylserine decarboxylase (n-C18:1) | H+ + Phosphatidylserine (dioctadec-11-enoyl, n-C18:1) → CO2 + Phosphatidylethanolamine (dioctadec-11-enoyl, n-C18:1) | cytosol | 4.1.1.65 | psd | -
CFAS180E: Cyclopropane fatty acid synthase (Phosphatidylethanolamine, n-C18:0) | 2 S-Adenosyl-L-methionine + Phosphatidylethanolamine (dioctadec-11-enoyl, n-C18:1) → 2 S-Adenosyl-L-homocysteine + Cyclopropane phosphatidylethanolamine (dioctadec-11,12-cyclo-anoyl, n-C18:0 cyclo) + 2 H+ | cytosol | 2.1.1.79 | cfa | -
G3PAT140: Glycerol-3-phosphate acyltransferase (C14:0) | Glycerol 3-phosphate + Myristoyl-ACP (n-C14:0ACP) → 1-tetradecanoyl-sn-glycerol 3-phosphate + Acyl carrier protein | cytosol | 2.3.1.15 | acpP and plsB | -
AGPAT140: 1-tetradecanoyl-sn-glycerol 3-phosphate O-acyltransferase (n-C14:0) | 1-tetradecanoyl-sn-glycerol 3-phosphate + Myristoyl-ACP (n-C14:0ACP) → Acyl carrier protein + 1,2-ditetradecanoyl-sn-glycerol 3-phosphate | cytosol | 2.3.1.51 | plsC | -
DASYN140: CDP-diacylglycerol synthetase (n-C14:0) | CTP + H+ + 1,2-ditetradecanoyl-sn-glycerol 3-phosphate → CDP-1,2-ditetradecanoylglycerol + Diphosphate | cytosol | 2.7.7.41 | cdsA | -
PSSA140: Phosphatidylserine syntase (n-C14:0) | CDP-1,2-ditetradecanoylglycerol + L-Serine → CMP + H+ + Phosphatidylserine (ditetradecanoyl, n-C14:0) | cytosol | - | pssA | -
PSD140: Phosphatidylserine decarboxylase (n-C14:0) | H+ + Phosphatidylserine (ditetradecanoyl, n-C14:0) → CO2 + Phosphatidylethanolamine (ditetradecanoyl, n-C14:0) | cytosol | - | psd | -
CDAPPA140: CDP-Diacylglycerol pyrophostatase (n-C14:0) | CDP-1,2-ditetradecanoylglycerol + H2O → CMP + 2 H+ + 1,2-ditetradecanoyl-sn-glycerol 3-phosphate | cytosol | 3.6.1.26 | cdh | -
PAPA140: Phosphatidate phosphatase (n-C14:0) | H2O + 1,2-ditetradecanoyl-sn-glycerol 3-phosphate → 1,2-Diacyl-sn-glycerol (ditetradecanoyl, n-C14:0) + Phosphate | cytosol | - | pgpB | -
DAGK140: Diacylglycerol kinase (n-C14:0) | 1,2-Diacyl-sn-glycerol (ditetradecanoyl, n-C14:0) + ATP → ADP + H+ + 1,2-ditetradecanoyl-sn-glycerol 3-phosphate | cytosol | - | dgkA | -
PGSA140: Phosphatidylglycerol synthase (n-C14:0) | CDP-1,2-ditetradecanoylglycerol + Glycerol 3-phosphate → CMP + H+ + Phosphatidylglycerophosphate (ditetradecanoyl, n-C14:0) | cytosol | - | pgsA | -
PGPP140: Phosphatidylglycerol phosphate phosphatase (n-C14:0) | H2O + Phosphatidylglycerophosphate (ditetradecanoyl, n-C14:0) → Phosphatidylglycerol (ditetradecanoyl, n-C14:0) + Phosphate | cytosol | - | pgpA or pgpB | -
LPLIPAL2ATG140: Lysophospholipase L2 (acyltransferase, 2-acyl-glycerophosphoglycerol, n-C14:0) | 2-Acyl-sn-glycero-3-phosphoglycerol (n-C14:0) + Phosphatidylglycerol (ditetradecanoyl, n-C14:0) → Acyl phosphatidylglycerol (n-C14:0) + Glycerophosphoglycerol | cytosol | - | pldB | -
LPLIPAL2ATE140: Lysophospholipase L2 (acyltransferase, 2-acyl-glycerophosphoethanolamine, n-C14:0) | 2-Acyl-sn-glycero-3-phosphoethanolamine (n-C14:0) + Phosphatidylglycerol (ditetradecanoyl, n-C14:0) → Acyl phosphatidylglycerol (n-C14:0) + Sn-Glycero-3-phosphoethanolamine | cytosol | - | pldB | -
G3PAT160: Glycerol-3-phosphate acyltransferase (C16:0) | Glycerol 3-phosphate + Palmitoyl-ACP (n-C16:0ACP) → 1-hexadecanoyl-sn-glycerol 3-phosphate + Acyl carrier protein | cytosol | 2.3.1.15 | acpP and plsB | -
AGPAT160: 1-hexadecanoyl-sn-glycerol 3-phosphate O-acyltransferase (n-C16:0) | 1-hexadecanoyl-sn-glycerol 3-phosphate + Palmitoyl-ACP (n-C16:0ACP) → Acyl carrier protein + 1,2-dihexadecanoyl-sn-glycerol 3-phosphate | cytosol | 2.3.1.51 | plsC | -
DASYN160: CDP-diacylglycerol synthetase (n-C16:0) | CTP + H+ + 1,2-dihexadecanoyl-sn-glycerol 3-phosphate → CDP-1,2-dihexadecanoylglycerol + Diphosphate | cytosol | 2.7.7.41 | cdsA | -
CDAPPA160: CDP-Diacylglycerol pyrophostatase (n-C16:0) | CDP-1,2-dihexadecanoylglycerol + H2O → CMP + 2 H+ + 1,2-dihexadecanoyl-sn-glycerol 3-phosphate | cytosol | 3.6.1.26 | cdh | -
PAPA160: Phosphatidate phosphatase (n-C16:0) | H2O + 1,2-dihexadecanoyl-sn-glycerol 3-phosphate → 1,2-Diacyl-sn-glycerol (dihexadecanoyl, n-C16:0) + Phosphate | cytosol | 3.1.3.4 | pgpB | -
DAGK160: Diacylglycerol kinase (n-C16:0) | 1,2-Diacyl-sn-glycerol (dihexadecanoyl, n-C16:0) + ATP → ADP + H+ + 1,2-dihexadecanoyl-sn-glycerol 3-phosphate | cytosol | 2.7.1.107 | dgkA | -
PGSA160: Phosphatidylglycerol synthase (n-C16:0) | CDP-1,2-dihexadecanoylglycerol + Glycerol 3-phosphate → CMP + H+ + Phosphatidylglycerophosphate (dihexadecanoyl, n-C16:0) | cytosol | 2.7.8.5 | pgsA | -
PGPP160: Phosphatidylglycerol phosphate phosphatase (n-C16:0) | H2O + Phosphatidylglycerophosphate (dihexadecanoyl, n-C16:0) → Phosphatidylglycerol (dihexadecanoyl, n-C16:0) + Phosphate | cytosol | 3.1.3.27 | pgpA or pgpB | -
LPLIPAL2ATG160: Lysophospholipase L2 (acyltransferase, 2-acyl-glycerophosphoglycerol, n-C16:0) | 2-Acyl-sn-glycero-3-phosphoglycerol (n-C16:0) + Phosphatidylglycerol (dihexadecanoyl, n-C16:0) → Acyl phosphatidylglycerol (n-C16:0) + Glycerophosphoglycerol | cytosol | - | pldB | -
LPLIPAL2ATE160: Lysophospholipase L2 (acyltransferase, 2-acyl-glycerophosphoethanolamine, n-C16:0) | 2-Acyl-sn-glycero-3-phosphoethanolamine (n-C16:0) + Phosphatidylglycerol (dihexadecanoyl, n-C16:0) → Acyl phosphatidylglycerol (n-C16:0) + Sn-Glycero-3-phosphoethanolamine | cytosol | - | pldB | -
PSSA160: Phosphatidylserine syntase (n-C16:0) | CDP-1,2-dihexadecanoylglycerol + L-Serine → CMP + H+ + Phosphatidylserine (dihexadecanoyl, n-C16:0) | cytosol | 2.7.8.8 | pssA | -
PSD160: Phosphatidylserine decarboxylase (n-C16:0) | H+ + Phosphatidylserine (dihexadecanoyl, n-C16:0) → CO2 + Phosphatidylethanolamine (dihexadecanoyl, n-C16:0) | cytosol | 4.1.1.65 | psd | -
G3PAT161: Glycerol-3-phosphate acyltransferase (C16:1) | Glycerol 3-phosphate + Cis-hexadec-9-enoyl-[acyl-carrier protein] (n-C16:1) → 1-hexadec-9-enoyl-sn-glycerol 3-phosphate + Acyl carrier protein | cytosol | 2.3.1.15 | acpP and plsB | -
AGPAT161: 1-hexadec-7-enoyl-sn-glycerol 3-phosphate O-acyltransferase (n-C16:1) | 1-hexadec-9-enoyl-sn-glycerol 3-phosphate + Cis-hexadec-9-enoyl-[acyl-carrier protein] (n-C16:1) → Acyl carrier protein + 1,2-dihexadec-9-enoyl-sn-glycerol 3-phosphate | cytosol | 2.3.1.51 | plsC | -
DASYN161: CDP-diacylglycerol synthetase (n-C16:1) | CTP + H+ + 1,2-dihexadec-9-enoyl-sn-glycerol 3-phosphate → CDP-1,2-dihexadec-9-enoylglycerol + Diphosphate | cytosol | 2.7.7.41 | cdsA | -
CDAPPA161: CDP-Diacylglycerol pyrophostatase (n-C16:1) | CDP-1,2-dihexadec-9-enoylglycerol + H2O → CMP + 2 H+ + 1,2-dihexadec-9-enoyl-sn-glycerol 3-phosphate | cytosol | 3.6.1.26 | cdh | -
PAPA161: Phosphatidate phosphatase (n-C16:1) | H2O + 1,2-dihexadec-9-enoyl-sn-glycerol 3-phosphate → 1,2-Diacyl-sn-glycerol (dihexadec-9-enoyl, n-C16:1) + Phosphate | cytosol | - | pgpB | -
DAGK161: Diacylglycerol kinase (n-C16:1) | 1,2-Diacyl-sn-glycerol (dihexadec-9-enoyl, n-C16:1) + ATP → ADP + H+ + 1,2-dihexadec-9-enoyl-sn-glycerol 3-phosphate | cytosol | - | dgkA | -
PSSA161: Phosphatidylserine syntase (n-C16:1) | CDP-1,2-dihexadec-9-enoylglycerol + L-Serine → CMP + H+ + Phosphatidylserine (dihexadec-9-enoyl, n-C16:1) | cytosol | 2.7.8.8 | pssA | -
PSD161: Phosphatidylserine decarboxylase (n-C16:1) | H+ + Phosphatidylserine (dihexadec-9-enoyl, n-C16:1) → CO2 + Phosphatidylethanolamine (dihexadec-9enoyl, n-C16:1) | cytosol | 4.1.1.65 | psd | -
CFAS160E: Cyclopropane fatty acid synthase (Phosphatidylethanolamine, n-C16:0) | 2 S-Adenosyl-L-methionine + Phosphatidylethanolamine (dihexadec-9enoyl, n-C16:1) → 2 S-Adenosyl-L-homocysteine + Cyclopropane phosphatidylethanolamine (dihexadec-9,10-cyclo-anoyl, n-C16:0 cyclo) + 2 H+ | cytosol | 2.1.1.79 | cfa | -
PGSA161: Phosphatidylglycerol synthase (n-C16:1) | CDP-1,2-dihexadec-9-enoylglycerol + Glycerol 3-phosphate → CMP + H+ + Phosphatidylglycerophosphate (dihexadec-9-enoyl, n-C16:1) | cytosol | 2.7.8.5 | pgsA | -
PGPP161: Phosphatidylglycerol phosphate phosphatase (n-C16:1) | H2O + Phosphatidylglycerophosphate (dihexadec-9-enoyl, n-C16:1) → Phosphatidylglycerol (dihexadec-9-enoyl, n-C16:1) + Phosphate | cytosol | 3.1.3.27 | pgpA or pgpB | -
LPLIPAL2ATG161: Lysophospholipase L2 (acyltransferase, 2-acyl-glycerophosphoglycerol, n-C16:1) | 2-Acyl-sn-glycero-3-phosphoglycerol (n-C16:1) + Phosphatidylglycerol (dihexadec-9-enoyl, n-C16:1) → Acyl phosphatidylglycerol (n-C16:1) + Glycerophosphoglycerol | cytosol | - | pldB | -
CFAS160G: Cyclopropane fatty acid synthase (Phosphatidylglycerol, n-C16:0) | 2 S-Adenosyl-L-methionine + Phosphatidylglycerol (dihexadec-9-enoyl, n-C16:1) → 2 S-Adenosyl-L-homocysteine + Cyclopropane phosphatidylglycerol (dihexadec-9,10-cyclo-anoyl, n-C16:0 cyclo) + 2 H+ | cytosol | 2.1.1.79 | cfa | -
LPLIPAL2ATE161: Lysophospholipase L2 (acyltransferase, 2-acyl-glycerophosphoethanolamine, n-C16:1) | 2-Acyl-sn-glycero-3-phosphoethanolamine (n-C16:1) + Phosphatidylglycerol (dihexadec-9-enoyl, n-C16:1) → Acyl phosphatidylglycerol (n-C16:1) + Sn-Glycero-3-phosphoethanolamine | cytosol | - | pldB | -
G3PAT180: Glycerol-3-phosphate acyltransferase (C18:0) | Glycerol 3-phosphate + Octadecanoyl-ACP (n-C18:0ACP) → 1-octadecanoyl-sn-glycerol 3-phosphate + Acyl carrier protein | cytosol | 2.3.1.15 | acpP and plsB | -
AGPAT180: 1-octadecanoyl-sn-glycerol 3-phosphate O-acyltransferase (n-C18:0) | 1-octadecanoyl-sn-glycerol 3-phosphate + Octadecanoyl-ACP (n-C18:0ACP) → Acyl carrier protein + 1,2-dioctadecanoyl-sn-glycerol 3-phosphate | cytosol | 2.3.1.51 | plsC | -
DASYN180: CDP-diacylglycerol synthetase (n-C18:0) | CTP + H+ + 1,2-dioctadecanoyl-sn-glycerol 3-phosphate → CDP-1,2-dioctadecanoylglycerol + Diphosphate | cytosol | 2.7.7.41 | cdsA | -
PSSA180: Phosphatidylserine syntase (n-C18:0) | CDP-1,2-dioctadecanoylglycerol + L-Serine → CMP + H+ + Phosphatidylserine (dioctadecanoyl, n-C18:0) | cytosol | 2.7.8.8 | pssA | -
PSD180: Phosphatidylserine decarboxylase (n-C18:0) | H+ + Phosphatidylserine (dioctadecanoyl, n-C18:0) → CO2 + Phosphatidylethanolamine (dioctadecanoyl, n-C18:0) | cytosol | 4.1.1.65 | psd | -
CDAPPA180: CDP-Diacylglycerol pyrophostatase (n-C18:0) | CDP-1,2-dioctadecanoylglycerol + H2O → CMP + 2 H+ + 1,2-dioctadecanoyl-sn-glycerol 3-phosphate | cytosol | 3.6.1.26 | cdh | -
PAPA180: Phosphatidate phosphatase (n-C18:0) | H2O + 1,2-dioctadecanoyl-sn-glycerol 3-phosphate → 1,2-Diacyl-sn-glycerol (dioctadecanoyl, n-C18:0) + Phosphate | cytosol | - | pgpB | -
DAGK180: Diacylglycerol kinase (n-C18:0) | 1,2-Diacyl-sn-glycerol (dioctadecanoyl, n-C18:0) + ATP → ADP + H+ + 1,2-dioctadecanoyl-sn-glycerol 3-phosphate | cytosol | - | dgkA | -
G3PAT120: Glycerol-3-phosphate acyltransferase (C12:0) | Dodecanoyl-ACP (n-C12:0ACP) + Glycerol 3-phosphate → 1-dodecanoyl-sn-glycerol 3-phosphate + Acyl carrier protein | cytosol | 2.3.1.15 | acpP and plsB | -
AGPAT120: 1-tetradecanoyl-sn-glycerol 3-phosphate O-acyltransferase (n-C12:0) | 1-dodecanoyl-sn-glycerol 3-phosphate + Dodecanoyl-ACP (n-C12:0ACP) → Acyl carrier protein + 1,2-didodecanoyl-sn-glycerol 3-phosphate | cytosol | 2.3.1.51 | plsC | -
PAPA120: Phosphatidate phosphatase (n-C12:0) | H2O + 1,2-didodecanoyl-sn-glycerol 3-phosphate → 1,2-Diacyl-sn-glycerol (didodecanoyl, n-C12:0) + Phosphate | cytosol | - | pgpB | -
DAGK120: Diacylglycerol kinase (n-C12:0) | 1,2-Diacyl-sn-glycerol (didodecanoyl, n-C12:0) + ATP → ADP + H+ + 1,2-didodecanoyl-sn-glycerol 3-phosphate | cytosol | - | dgkA | -
DASYN120: CDP-diacylglycerol synthetase (n-C12:0) | CTP + H+ + 1,2-didodecanoyl-sn-glycerol 3-phosphate → CDP-1,2-didodecanoylglycerol + Diphosphate | cytosol | 2.7.7.41 | cdsA | -
PGSA120: Phosphatidylglycerol synthase (n-C12:0) | CDP-1,2-didodecanoylglycerol + Glycerol 3-phosphate → CMP + H+ + Phosphatidylglycerophosphate (didodecanoyl, n-C12:0) | cytosol | 2.7.8.5 | pgsA | -
PGPP120: Phosphatidylglycerol phosphate phosphatase (n-C14:0) | H2O + Phosphatidylglycerophosphate (didodecanoyl, n-C12:0) → Phosphatidylglycerol (didodecanoyl, n-C12:0) + Phosphate | cytosol | 3.1.3.27 | pgpA or pgpB | -
LPLIPAL2ATG120: Lysophospholipase L2 (acyltransferase, 2-acyl-glycerophosphoglycerol, n-C12:0) | 2-Acyl-sn-glycero-3-phosphoglycerol (n-C12:0) + Phosphatidylglycerol (didodecanoyl, n-C12:0) → Acyl phosphatidylglycerol (n-C12:0) + Glycerophosphoglycerol | cytosol | - | pldB | -
LPLIPAL2ATE120: Lysophospholipase L2 (acyltransferase, 2-acyl-glycerophosphoethanolamine, n-C12:0) | 2-Acyl-sn-glycero-3-phosphoethanolamine (n-C12:0) + Phosphatidylglycerol (didodecanoyl, n-C12:0) → Acyl phosphatidylglycerol (n-C12:0) + Sn-Glycero-3-phosphoethanolamine | cytosol | - | pldB | -
CDAPPA120: CDP-Diacylglycerol pyrophostatase (n-C12:0) | CDP-1,2-didodecanoylglycerol + H2O → CMP + 2 H+ + 1,2-didodecanoyl-sn-glycerol 3-phosphate | cytosol | 3.6.1.26 | cdh | -
PSSA120: Phosphatidylserine syntase (n-C12:0) | CDP-1,2-didodecanoylglycerol + L-Serine → CMP + H+ + Phosphatidylserine (didodecanoyl, n-C12:0) | cytosol | 2.7.8.8 | pssA | -
PSD120: Phosphatidylserine decarboxylase (n-C12:0) | H+ + Phosphatidylserine (didodecanoyl, n-C12:0) → CO2 + Phosphatidylethanolamine (didodecanoyl, n-C12:0) | cytosol | 4.1.1.65 | psd | -
APG3PAT140: Acyl-phosphate:glycerol-3-phosphate acyltransferase (C14:0) | Glycerol 3-phosphate + Tetradecanoyl-phosphate (n-C14:0) → 1-tetradecanoyl-sn-glycerol 3-phosphate + H+ + Phosphate | cytosol | - | plsY | -
APG3PAT141: Acyl-phosphate:glycerol-3-phosphate acyltransferase (C14:1) | Glycerol 3-phosphate + Tetradecanoyl-phosphate (n-C14:1) → 1-tetradec-7-enoyl-sn-glycerol 3-phosphate + H+ + Phosphate | cytosol | - | plsY | -
APG3PAT181: Acyl-phosphate:glycerol-3-phosphate acyltransferase (C18:1) | Glycerol 3-phosphate + Octadecanoyl-phosphate (n-C18:1) → 1-octadec-11-enoyl-sn-glycerol 3-phosphate + H+ + Phosphate | cytosol | - | plsY | -
APG3PAT160: Acyl-phosphate:glycerol-3-phosphate acyltransferase (C16:0) | Glycerol 3-phosphate + Hexadecanoyl-phosphate (n-C16:0) → 1-hexadecanoyl-sn-glycerol 3-phosphate + H+ + Phosphate | cytosol | - | plsY | -
APG3PAT161: Acyl-phosphate:glycerol-3-phosphate acyltransferase (C16:1) | Glycerol 3-phosphate + Hexadecanoyl-phosphate (n-C16:1) → 1-hexadec-9-enoyl-sn-glycerol 3-phosphate + H+ + Phosphate | cytosol | - | plsY | -
APG3PAT180: Acyl-phosphate:glycerol-3-phosphate acyltransferase (C18:0) | Glycerol 3-phosphate + Octadecanoyl-phosphate (n-C18:0) → 1-octadecanoyl-sn-glycerol 3-phosphate + H+ + Phosphate | cytosol | - | plsY | -
APG3PAT120: Acyl-phosphate:glycerol-3-phosphate acyltransferase (C12:0) | Dodecanoly-phosphate (n-C12:0) + Glycerol 3-phosphate → 1-dodecanoyl-sn-glycerol 3-phosphate + H+ + Phosphate | cytosol | - | plsY | -
PSSA141: Phosphatidylserine syntase (n-C14:1) | CDP-1,2-ditetradec-7-enoylglycerol + L-Serine → CMP + H+ + Phosphatidylserine (ditetradec-7-enoyl, n-C14:1) | cytosol | - | pssA | -
PSD141: Phosphatidylserine decarboxylase (n-C14:1) | H+ + Phosphatidylserine (ditetradec-7-enoyl, n-C14:1) → CO2 + Phosphatidylethanolamine (ditetradec-7-enoyl, n-C14:1) | cytosol | - | psd | -
LPLIPAL2ATE180: Lysophospholipase L2 (acyltransferase, 2-acyl-glycerophosphoethanolamine, n-C18:0) | 2-Acyl-sn-glycero-3-phosphoethanolamine (n-C18:0) + Phosphatidylglycerol (dioctadecanoyl, n-C18:0) → Acyl phosphatidylglycerol (n-C18:0) + Sn-Glycero-3-phosphoethanolamine | cytosol | - | pldB | -
GPDDA5: Glycerophosphodiester phosphodiesterase (Glycerophosphoinositol) | Sn-Glycero-3-phospho-1-inositol + H2O → Glycerol 3-phosphate + H+ + Myo-Inositol | cytosol | 3.1.4.44 | ugpQ | -
GPDDA1pp: Glycerophosphodiester phosphodiesterase (Glycerophosphocholine) | Sn-Glycero-3-phosphocholine + H2O → Choline + Glycerol 3-phosphate + H+ | periplasm | 3.1.4.46, 3.1.4.2 | glpQ | -
GPDDA5pp: Glycerophosphodiester phosphodiesterase (Glycerophosphoinositol) | Sn-Glycero-3-phospho-1-inositol + H2O → Glycerol 3-phosphate + H+ + Myo-Inositol | periplasm | 3.1.4.44 | glpQ | -
GPDDA3pp: Glycerophosphodiester phosphodiesterase (Glycerophosphoserine) | Glycerophosphoserine + H2O → Glycerol 3-phosphate + H+ + L-Serine | periplasm | 3.1.4.46 | glpQ | -
PLIPA1E140pp: Phospholipase A1 (phosphatidylethanolamine, n-C14:0) (periplasm) | H2O + Phosphatidylethanolamine (ditetradecanoyl, n-C14:0) → 2-Acyl-sn-glycero-3-phosphoethanolamine (n-C14:0) + H+ + Tetradecanoate (n-C14:0) | periplasm | - | pldA | -
LPLIPAL2E140: Lysophospholipase L2 (2-acylglycerophosphoethanolamine, n-C14:0) | 2-Acyl-sn-glycero-3-phosphoethanolamine (n-C14:0) + H2O → Sn-Glycero-3-phosphoethanolamine + H+ + Tetradecanoate (n-C14:0) | cytosol | - | pldB | -
2AGPEAT140: 2-acyl-glycerophospho-ethanolamine acyltransferase (n-C14:0) | 2-Acyl-sn-glycero-3-phosphoethanolamine (n-C14:0) + ATP + Tetradecanoate (n-C14:0) → AMP + Phosphatidylethanolamine (ditetradecanoyl, n-C14:0) + Diphosphate | cytosol | - | aas | -
2AGPGAT140: 2-acyl-glycerophospho-glycerol acyltransferase (n-C14:0) | 2-Acyl-sn-glycero-3-phosphoglycerol (n-C14:0) + ATP + Tetradecanoate (n-C14:0) → AMP + Phosphatidylglycerol (ditetradecanoyl, n-C14:0) + Diphosphate | cytosol | - | aas | -
PLIPA1E160pp: Phospholipase A1 (phosphatidylethanolamine, n-C16:0) (periplasm) | H2O + Phosphatidylethanolamine (dihexadecanoyl, n-C16:0) → 2-Acyl-sn-glycero-3-phosphoethanolamine (n-C16:0) + H+ + Hexadecanoate (n-C16:0) | periplasm | 3.1.1.32 | pldA | -
PLIPA1E161pp: Phospholipase A1 (phosphatidylethanolamine, n-C16:1) (periplasm) | H2O + Phosphatidylethanolamine (dihexadec-9enoyl, n-C16:1) → 2-Acyl-sn-glycero-3-phosphoethanolamine (n-C16:1) + H+ + Hexadecenoate (n-C16:1) | periplasm | - | pldA | -
LPLIPAL2E180: Lysophospholipase L2 (2-acylglycerophosphoethanolamine, n-C18:0) | 2-Acyl-sn-glycero-3-phosphoethanolamine (n-C18:0) + H2O → Sn-Glycero-3-phosphoethanolamine + H+ + Octadecanoate (n-C18:0) | cytosol | 3.1.1.5 | pldB | -
2AGPGAT180: 2-acyl-glycerophospho-glycerol acyltransferase (n-C18:0) | 2-Acyl-sn-glycero-3-phosphoglycerol (n-C18:0) + ATP + Octadecanoate (n-C18:0) → AMP + Phosphatidylglycerol (dioctadecanoyl, n-C18:0) + Diphosphate | cytosol | - | aas | -
2AGPEAT180: 2-acyl-glycerophospho-ethanolamine acyltransferase (n-C18:0) | 2-Acyl-sn-glycero-3-phosphoethanolamine (n-C18:0) + ATP + Octadecanoate (n-C18:0) → AMP + Phosphatidylethanolamine (dioctadecanoyl, n-C18:0) + Diphosphate | cytosol | 2.3.1.40 | aas | -
LPLIPAL2G161: Lysophospholipase L2 (2-acylglycerophosphoglycerol, n-C16:1) | 2-Acyl-sn-glycero-3-phosphoglycerol (n-C16:1) + H2O → Glycerophosphoglycerol + H+ + Hexadecenoate (n-C16:1) | cytosol | - | pldB | -
2AGPEAT161: 2-acyl-glycerophospho-ethanolamine acyltransferase (n-C16:1) | 2-Acyl-sn-glycero-3-phosphoethanolamine (n-C16:1) + ATP + Hexadecenoate (n-C16:1) → AMP + Phosphatidylethanolamine (dihexadec-9enoyl, n-C16:1) + Diphosphate | cytosol | - | aas | -
2AGPGAT161: 2-acyl-glycerophospho-glycerol acyltransferase (n-C16:1) | 2-Acyl-sn-glycero-3-phosphoglycerol (n-C16:1) + ATP + Hexadecenoate (n-C16:1) → AMP + Phosphatidylglycerol (dihexadec-9-enoyl, n-C16:1) + Diphosphate | cytosol | - | aas | -
LPLIPAL2G181: Lysophospholipase L2 (2-acylglycerophosphoglycerol, n-C18:1) | 2-Acyl-sn-glycero-3-phosphoglycerol (n-C18:1) + H2O → Glycerophosphoglycerol + H+ + Octadecenoate (n-C18:1) | cytosol | - | pldB | -
2AGPGAT181: 2-acyl-glycerophospho-glycerol acyltransferase (n-C18:1) | 2-Acyl-sn-glycero-3-phosphoglycerol (n-C18:1) + ATP + Octadecenoate (n-C18:1) → AMP + Phosphatidylglycerol (dioctadec-11-enoyl, n-C18:1) + Diphosphate | cytosol | - | aas | -
2AGPEAT181: 2-acyl-glycerophospho-ethanolamine acyltransferase (n-C18:1) | 2-Acyl-sn-glycero-3-phosphoethanolamine (n-C18:1) + ATP + Octadecenoate (n-C18:1) → AMP + Phosphatidylethanolamine (dioctadec-11-enoyl, n-C18:1) + Diphosphate | cytosol | - | aas | -
LPLIPAL2E141: Lysophospholipase L2 (2-acylglycerophosphoethanolamine, n-C14:1) | 2-Acyl-sn-glycero-3-phosphoethanolamine (n-C14:1) + H2O → Sn-Glycero-3-phosphoethanolamine + H+ + Tetradecenoate (n-C14:1) | cytosol | - | pldB | -
2AGPEAT141: 2-acyl-glycerophospho-ethanolamine acyltransferase (n-C14:1) | 2-Acyl-sn-glycero-3-phosphoethanolamine (n-C14:1) + ATP + Tetradecenoate (n-C14:1) → AMP + Phosphatidylethanolamine (ditetradec-7-enoyl, n-C14:1) + Diphosphate | cytosol | - | aas | -
2AGPGAT141: 2-acyl-glycerophospho-glycerol acyltransferase (n-C14:1) | 2-Acyl-sn-glycero-3-phosphoglycerol (n-C14:1) + ATP + Tetradecenoate (n-C14:1) → AMP + Phosphatidylglycerol (ditetradec-7-enoyl, n-C14:1) + Diphosphate | cytosol | - | aas | -
LPLIPAL2E161: Lysophospholipase L2 (2-acylglycerophosphoethanolamine, n-C16:1) | 2-Acyl-sn-glycero-3-phosphoethanolamine (n-C16:1) + H2O → Sn-Glycero-3-phosphoethanolamine + H+ + Hexadecenoate (n-C16:1) | cytosol | - | pldB | -
LPLIPAL2E181: Lysophospholipase L2 (2-acylglycerophosphoethanolamine, n-C18:1) | 2-Acyl-sn-glycero-3-phosphoethanolamine (n-C18:1) + H2O → Sn-Glycero-3-phosphoethanolamine + H+ + Octadecenoate (n-C18:1) | cytosol | - | pldB | -
LPLIPAL2G180: Lysophospholipase L2 (2-acylglycerophosphoglycerol, n-C18:0) | 2-Acyl-sn-glycero-3-phosphoglycerol (n-C18:0) + H2O → Glycerophosphoglycerol + H+ + Octadecanoate (n-C18:0) | cytosol | - | pldB | -
LPLIPAL2G141: Lysophospholipase L2 (2-acylglycerophosphoglycerol, n-C14:1) | 2-Acyl-sn-glycero-3-phosphoglycerol (n-C14:1) + H2O → Glycerophosphoglycerol + H+ + Tetradecenoate (n-C14:1) | cytosol | - | pldB | -